AGORA 1.03 Clostridium sartagoforme AAU1: Miscellaneous
Organism: Clostridium sartagoforme AAU1
3 reactions and 2 genes.

- CO2 + H2O ⇌ H+ + Bicarbonate in the cytosol. Carboxylic Acid Dissociation, encoded by g.31085.CDS.3123.
- H2O + triphosphate(5-) → H+ + phosphate + Diphosphate in the cytosol. Inorganic Triphosphatase (EC 3.6.1.25), no gene assigned.
- Hydrogen peroxide + methanol → formaldehyde + 2 H2O in the cytosol. Peroxidase (Multiple Substrates) (EC 1.11.1.21, 1.11.1.6, 1.11.1.7), encoded by g.31085.CDS.1773.